Pathway: Nitrogen metabolism - Brucella suis bv. 2 Bs364CITA
KEGG pathway bsuc00910
Organism: Brucella suis bv. 2 Bs364CITA (Prokaryotes > Bacteria > Alphaproteobacteria > Brucella)
Genes are placed on KEGG's reference pathway by orthology. The organism may not use every step.
Class: Metabolism > Energy metabolism

## Denitrification, nitrate => nitrogen (module M00529, complete in this genome)
(1) Nitrate <=> Nitrite. Nitrite + Acceptor + H2O <=> Nitrate + Reduced acceptor (R00798, EC 1.7.99.-). Catalysed by nitrate reductase / nitrite oxidoreductase, alpha subunit: BSSP2_II0268; nitrate reductase / nitrite oxidoreductase, beta subunit: narH (BSSP2_II0267); nitrate reductase gamma subunit: BSSP2_II0265.
(2) Nitrite => Nitric oxide. Nitric oxide + H2O + Ferricytochrome c <=> Nitrite + Ferrocytochrome c + H+ (R00783, EC 1.7.2.1). Catalysed by nitrite reductase (NO-forming): nirK (BSSP2_II0227). Alternatively: Nitric oxide + H2O + Oxidized azurin <=> Nitrite + Reduced azurin + H+ (R00785, EC 1.7.2.1). Catalysed by nitrite reductase (NO-forming): nirK.
(3) Nitric oxide => Nitrous oxide. 2 Nitric oxide + 2 Ferrocytochrome c + 2 H+ <=> Nitrous oxide + 2 Ferricytochrome c + H2O (R00294, EC 1.7.2.5). Catalysed by nitric oxide reductase subunit C: BSSP2_II0216; nitric oxide reductase subunit B: BSSP2_II0217.
(4) Nitrous oxide => Nitrogen. Nitrogen + 2 Ferricytochrome c + H2O <=> Nitrous oxide + 2 Ferrocytochrome c + 2 H+ (R02804, EC 1.7.2.4). Catalysed by nitrous-oxide reductase: BSSP2_II0244.

## Further reactions
- Nitrate => Nitrite. Nitrate + Hydroquinone <=> Nitrite + Quinone + H2O (R09497, EC 1.7.5.1). Catalysed by nitrate reductase / nitrite oxidoreductase, alpha subunit: BSSP2_II0268; nitrate reductase / nitrite oxidoreductase, beta subunit: narH; nitrate reductase gamma subunit: BSSP2_II0265.
- Ammonia => L-Glutamine. ATP + L-Glutamate + Ammonia <=> ADP + Orthophosphate + L-Glutamine (R00253, EC 6.3.1.2). Catalysed by glutamine synthetase: BSSP2_II0684, glnA (BSSP2_I1018), BSSP2_II0717.
- L-Glutamate <=> Ammonia. L-Glutamate + NAD+ + H2O <=> 2-Oxoglutarate + Ammonia + NADH + H+ (R00243, EC 1.4.1.2). Catalysed by glutamate dehydrogenase: BSSP2_II1261.
- L-Glutamate <=> Ammonia. L-Glutamate + NADP+ + H2O <=> 2-Oxoglutarate + Ammonia + NADPH + H+ (R00248, EC 1.4.1.13, 1.4.1.4). Catalysed by glutamate dehydrogenase (NADP+): gdhA (BSSP2_I0223); glutamate synthase (NADPH) large chain: BSSP2_II0021; glutamate synthase (NADPH) small chain: BSSP2_II0022.
- L-Glutamine => L-Glutamate. 2 L-Glutamate + NADP+ <=> L-Glutamine + 2-Oxoglutarate + NADPH + H+ (R00114, EC 1.4.1.13). Catalysed by glutamate synthase (NADPH) large chain: BSSP2_II0021; glutamate synthase (NADPH) small chain: BSSP2_II0022.
- CO2 => HCO3-. HCO3- + H+ <=> CO2 + H2O (R10092, EC 4.2.1.1). Catalysed by carbonic anhydrase: BSSP2_II0740, BSSP2_II1270.
- 2-Nitropropane => Nitrite. Ethylnitronate + Oxygen + Reduced FMN <=> Acetaldehyde + Nitrite + FMN + H2O (R00025, EC 1.13.12.16). Catalysed by nitronate monooxygenase: BSSP2_II0785.

## Other genes on the map
- narK (BSSP2_II0269): Nitrate/nitrite transporter [K02575]

## Modules complete in this genome
- Denitrification, nitrate => nitrogen (M00529)
